A KEGG organism pathway
Organism: Isoptericola dokdonensis (Prokaryotes > Bacteria > Actinomycetota > Isoptericola) (part 2 of 3)
Projected from a reference pathway through KEGG orthologs, so not all of it need apply to this organism.

## Reaction sequence 17 (genes listed for only part of it)
2) Isochorismate <=> 2-Succinyl-5-enolpyruvyl-6-hydroxy-3-cyclohexene-1-carboxylate. Isochorismate + 2-Oxoglutarate <=> 2-Succinyl-5-enolpyruvyl-6-hydroxy-3-cyclohexene-1-carboxylate + CO2 (R08165, EC 2.2.1.9). Catalysed by 2-succinyl-5-enolpyruvyl-6-hydroxy-3-cyclohexene-1-carboxylate synthase: menD (I598_1727).
3) 2-Succinyl-5-enolpyruvyl-6-hydroxy-3-cyclohexene-1-carboxylate <=> (1R,6R)-6-Hydroxy-2-succinylcyclohexa-2,4-diene-1-carboxylate. Reaction R08166. No gene is listed for this step.
4) (1R,6R)-6-Hydroxy-2-succinylcyclohexa-2,4-diene-1-carboxylate <=> 2-Succinylbenzoate. 2-Succinylbenzoate + H2O <=> (1R,6R)-6-Hydroxy-2-succinylcyclohexa-2,4-diene-1-carboxylate (R04031, EC 4.2.1.113). Catalysed by o-succinylbenzoate synthase: catB (I598_1728).
5) 2-Succinylbenzoate <=> 2-Succinylbenzoyl-CoA. ATP + 2-Succinylbenzoate + CoA <=> AMP + Diphosphate + 2-Succinylbenzoyl-CoA (R04030, EC 6.2.1.26). Catalysed by o-succinylbenzoate---CoA ligase: menE (I598_1733).
6) 2-Succinylbenzoyl-CoA <=> 1,4-Dihydroxy-2-naphthoyl-CoA. 2-Succinylbenzoyl-CoA <=> 1,4-Dihydroxy-2-naphthoyl-CoA + H2O (R07263, EC 4.1.3.36). Catalysed by naphthoate synthase: menB (I598_1730).
7) 1,4-Dihydroxy-2-naphthoyl-CoA <=> 1,4-Dihydroxy-2-naphthoate. Reaction R07262. No gene is listed for this step.
8) 1,4-Dihydroxy-2-naphthoate + all-trans-Polyprenyl diphosphate <=> Demethylmenaquinol. all-trans-Polyprenyl diphosphate + 1,4-Dihydroxy-2-naphthoate <=> Demethylmenaquinol + Diphosphate + CO2 (R10757, EC 2.5.1.74). Catalysed by 1,4-dihydroxy-2-naphthoate polyprenyltransferase: menA (I598_1734).
9) Demethylmenaquinol <=> Menaquinol. Demethylmenaquinol + S-Adenosyl-L-methionine <=> Menaquinol + S-Adenosyl-L-homocysteine (R09736, EC 2.1.1.163). Catalysed by demethylmenaquinone methyltransferase / 2-methoxy-6-polyprenyl-1,4-benzoquinol methylase: ubiE_3 (I598_1721).

## Reaction sequence 18
1) Chorismate <=> Anthranilate. Chorismate + Ammonia <=> Anthranilate + Pyruvate + H2O (R00985, EC 4.1.3.27). Catalysed by anthranilate synthase component I: trpE (I598_0762). Alternatively: Chorismate + L-Glutamine <=> Anthranilate + Pyruvate + L-Glutamate (R00986, EC 4.1.3.27). Catalysed by anthranilate synthase component I: trpE.
2) Anthranilate <=> N-(5-Phospho-D-ribosyl)anthranilate. N-(5-Phospho-D-ribosyl)anthranilate + Diphosphate <=> Anthranilate + 5-Phospho-alpha-D-ribose 1-diphosphate (R01073, EC 2.4.2.18). Catalysed by anthranilate phosphoribosyltransferase: trpD (I598_0385).
3) N-(5-Phospho-D-ribosyl)anthranilate <=> 1-(2-Carboxyphenylamino)-1-deoxy-D-ribulose 5-phosphate (R03509, EC 5.3.1.24). Catalysed by phosphoribosyl isomerase A: priA_2.
4) 1-(2-Carboxyphenylamino)-1-deoxy-D-ribulose 5-phosphate <=> Indoleglycerol phosphate. 1-(2-Carboxyphenylamino)-1-deoxy-D-ribulose 5-phosphate <=> Indoleglycerol phosphate + CO2 + H2O (R03508, EC 4.1.1.48). Catalysed by indole-3-glycerol phosphate synthase: trpC (I598_0759).
5) Indoleglycerol phosphate <=> L-Tryptophan. L-Serine + Indoleglycerol phosphate <=> L-Tryptophan + D-Glyceraldehyde 3-phosphate + H2O (R02722, EC 4.2.1.20). Catalysed by tryptophan synthase alpha chain: trpA (I598_0757); tryptophan synthase beta chain: trpB (I598_0758).

## Reaction sequence 19 (genes listed for only part of it)
1) Phosphoenolpyruvate + D-Erythrose 4-phosphate <=> 2-Dehydro-3-deoxy-D-arabino-heptonate 7-phosphate. Phosphoenolpyruvate + D-Erythrose 4-phosphate + H2O <=> 2-Dehydro-3-deoxy-D-arabino-heptonate 7-phosphate + Orthophosphate (R01826, EC 2.5.1.54). Catalysed by 3-deoxy-7-phosphoheptulonate synthase: aroH (I598_0393), aroG (I598_2935).
2) 2-Dehydro-3-deoxy-D-arabino-heptonate 7-phosphate <=> 3-Dehydroquinate. Reaction R03083. No gene is listed for this step.
3) 3-Dehydroquinate <=> 3-Dehydroshikimate. 3-Dehydroquinate <=> 3-Dehydroshikimate + H2O (R03084, EC 4.2.1.10). Catalysed by 3-dehydroquinate dehydratase II: aroQ (I598_0582).
4) 3-Dehydroshikimate <=> Shikimate. Reaction R02413. No gene is listed for this step.
5) Shikimate <=> Shikimate 3-phosphate. ATP + Shikimate <=> ADP + Shikimate 3-phosphate (R02412, EC 2.7.1.71). Catalysed by shikimate kinase: aroK (I598_0573).
6) Shikimate 3-phosphate <=> 5-O-(1-Carboxyvinyl)-3-phosphoshikimate. Phosphoenolpyruvate + Shikimate 3-phosphate <=> Orthophosphate + 5-O-(1-Carboxyvinyl)-3-phosphoshikimate (R03460, EC 2.5.1.19). Catalysed by 3-phosphoshikimate 1-carboxyvinyltransferase: aroA (I598_3388).
7) 5-O-(1-Carboxyvinyl)-3-phosphoshikimate <=> Chorismate. 5-O-(1-Carboxyvinyl)-3-phosphoshikimate <=> Chorismate + Orthophosphate (R01714, EC 4.2.3.5). Catalysed by chorismate synthase: aroC (I598_0572).

## Reaction sequence 20 (genes listed for only part of it)
1) D-Glucose 1-phosphate <=> ADP-glucose. ATP + D-Glucose 1-phosphate <=> Diphosphate + ADP-glucose (R00948, EC 2.7.7.27). Catalysed by glucose-1-phosphate adenylyltransferase: glgC (I598_0855).
2) ADP-glucose <=> Amylose. Reaction R02421. No gene is listed for this step.
3) Amylose <=> Starch (R02110, EC 2.4.1.18). Catalysed by 1,4-alpha-glucan branching enzyme: glgB (I598_3465).
4) Starch <=> Maltodextrin. Starch + n H2O <=> (n+1) Maltodextrin (R11261, EC 3.2.1.68). Catalysed by isoamylase: glgX (I598_3480).
5) Maltodextrin <=> 1-alpha-D-[(1->4)-alpha-D-Glucosyl](n-1)-alpha-D-glucopyranoside. Reaction R01824. No gene is listed for this step.
6) 1-alpha-D-[(1->4)-alpha-D-Glucosyl](n-1)-alpha-D-glucopyranoside <=> alpha,alpha-Trehalose. Reaction R11256. No gene is listed for this step.

## Reaction sequence 21 (genes listed for only part of it)
1) Lycopene <=> gamma-Carotene (R05341, EC 5.5.1.19). Catalysed by lycopene beta-cyclase: crtL (I598_1140).
2) gamma-Carotene <=> beta-Carotene (R03824, EC 5.5.1.19). Catalysed by lycopene beta-cyclase: crtL.
3) beta-Carotene <=> beta-Cryptoxanthin. Reaction R07558. No gene is listed for this step.
4) beta-Cryptoxanthin <=> Zeaxanthin. Reaction R07559. No gene is listed for this step.

## Further reactions
- OPC8-CoA <=> trans-2-Enoyl-OPC8-CoA. OPC8-CoA + FAD <=> trans-2-Enoyl-OPC8-CoA + FADH2 (R07888, EC 1.3.3.6). Catalysed by acyl-CoA oxidase: fadE (I598_2042).
- 3-Oxo-OPC8-CoA <=> OPC6-CoA. OPC6-CoA + Acetyl-CoA <=> CoA + 3-Oxo-OPC8-CoA (R07891, EC 2.3.1.16). Catalysed by acetyl-CoA acyltransferase: paaJ.
- OPC6-CoA <=> trans-2-Enoyl-OPC6-CoA. OPC6-CoA + FAD <=> trans-2-Enoyl-OPC6-CoA + FADH2 (R07892, EC 1.3.3.6). Catalysed by acyl-CoA oxidase: fadE.
- 3-Oxo-OPC6-CoA <=> OPC4-CoA. OPC4-CoA + Acetyl-CoA <=> CoA + 3-Oxo-OPC6-CoA (R07895, EC 2.3.1.16). Catalysed by acetyl-CoA acyltransferase: paaJ.
- OPC4-CoA <=> trans-2-Enoyl-OPC4-CoA. OPC4-CoA + FAD <=> trans-2-Enoyl-OPC4-CoA + FADH2 (R07896, EC 1.3.3.6). Catalysed by acyl-CoA oxidase: fadE.
- 3-Oxo-OPC4-CoA <=> (+)-7-Isojasmonic acid CoA. (+)-7-Isojasmonic acid CoA + Acetyl-CoA <=> CoA + 3-Oxo-OPC4-CoA (R07899, EC 2.3.1.16). Catalysed by acetyl-CoA acyltransferase: paaJ.
- Geranylgeranyl diphosphate <=> Prephytoene diphosphate. 2 Geranylgeranyl diphosphate <=> Diphosphate + Prephytoene diphosphate (R02065, EC 2.5.1.32). Catalysed by 15-cis-phytoene synthase: crtB (I598_2037).
- Prephytoene diphosphate <=> 15-cis-Phytoene. Prephytoene diphosphate <=> Diphosphate + 15-cis-Phytoene (R04218, EC 2.5.1.32). Catalysed by 15-cis-phytoene synthase: crtB.
- 5-Methylphenazine-1-carboxylate <=> Pyocyanine. 5-Methylphenazine-1-carboxylate + NADH + Oxygen <=> Pyocyanine + NAD+ + CO2 + H2O (R11346, EC 1.14.13.218). Catalysed by 5-methylphenazine-1-carboxylate 1-monooxygenase: hpxO_3 (I598_2461).
- 2-Phosphoglycolate <=> Glycolate. 2-Phosphoglycolate + H2O <=> Glycolate + Orthophosphate (R01334, EC 3.1.3.18). Catalysed by phosphoglycolate phosphatase: I598_1849.
- Hydrogen peroxide <=> Oxygen. 2 Hydrogen peroxide <=> Oxygen + 2 H2O (R00009, EC 1.11.1.6). Catalysed by catalase: katA (I598_2348).
- Glycine <=> L-Serine. 5,10-Methylenetetrahydrofolate + Glycine + H2O <=> Tetrahydrofolate + L-Serine (R00945, EC 2.1.2.1). Catalysed by glycine hydroxymethyltransferase: glyA1 (I598_1448).
- Glycine <=> Ammonia. Glycine + Tetrahydrofolate + NAD+ <=> 5,10-Methylenetetrahydrofolate + Ammonia + CO2 + NADH + H+ (R01221, EC 1.4.1.27). Catalysed by glycine cleavage system P protein (glycine dehydrogenase): gcvP (I598_2434); dihydrolipoyl dehydrogenase: lpdC (I598_0102); glycine cleavage system T protein (aminomethyltransferase): gcvT (I598_2433); glycine cleavage system H protein: gcvH (I598_2432).
- 2-Methoxy-6-all-trans-polyprenyl-1,4-benzoquinol <=> 5-Methoxy-2-methyl-3-(all-trans-polyprenyl)benzene-1,4-diol. S-Adenosyl-L-methionine + 2-Methoxy-6-all-trans-polyprenyl-1,4-benzoquinol <=> S-Adenosyl-L-homocysteine + 5-Methoxy-2-methyl-3-(all-trans-polyprenyl)benzene-1,4-diol (R09737, EC 2.1.1.201). Catalysed by demethylmenaquinone methyltransferase / 2-methoxy-6-polyprenyl-1,4-benzoquinol methylase: ubiE_3.
- D-Fructose 6-phosphate <=> D-Mannose 6-phosphate. D-Mannose 6-phosphate <=> D-Fructose 6-phosphate (R00772, EC 5.3.1.8). Catalysed by mannose-6-phosphate isomerase: manA_2 (I598_3329).
- D-Mannose 6-phosphate <=> D-Mannose 1-phosphate (R01818, EC 5.4.2.8). Catalysed by phosphomannomutase: I598_1314, algC (I598_3320).
- D-Mannose 1-phosphate <=> GDP-mannose. GTP + D-Mannose 1-phosphate <=> Diphosphate + GDP-mannose (R00885, EC 2.7.7.13). Catalysed by mannose-1-phosphate guanylyltransferase: algA (I598_1329).
- Anthraniloyl-CoA <=> 2-Methylquinolin-4-ol. Anthraniloyl-CoA + 2 Malonyl-CoA <=> 2-Methylquinolin-4-ol + 3 CO2 + 3 CoA (R12049, EC 2.3.1.-). Catalysed by acyl carrier protein: acpP (I598_0289).
- Indoleglycerol phosphate <=> Indole. Indoleglycerol phosphate <=> Indole + D-Glyceraldehyde 3-phosphate (R02340, EC 4.2.1.20). Catalysed by tryptophan synthase alpha chain: trpA; tryptophan synthase beta chain: trpB.
- L-Methionine <=> S-Adenosyl-L-methionine. Orthophosphate + Diphosphate + S-Adenosyl-L-methionine <=> ATP + L-Methionine + H2O (R00177, EC 2.5.1.6). Catalysed by S-adenosylmethionine synthetase: metK (I598_0598).
- delta-Carotene <=> alpha-Carotene (R06962, EC 5.5.1.19). Catalysed by lycopene beta-cyclase: crtL.
- Chorismate <=> Prephenate (R01715, EC 5.4.99.5). Catalysed by chorismate mutase: tyrA (I598_1126).
- Phenylpyruvate <=> L-Phenylalanine. L-Phenylalanine + 2-Oxoglutarate <=> Phenylpyruvate + L-Glutamate (R00694, EC 2.6.1.9). Catalysed by histidinol-phosphate aminotransferase: hisC, pat_2.
- Fe-coproporphyrin III <=> Heme. Fe-coproporphyrin III + 2 Hydrogen peroxide <=> Heme + 2 CO2 + 4 H2O (R11522, EC 1.3.98.5). Catalysed by hydrogen peroxide-dependent heme synthase: I598_3284.
- L-Lysine <=> Cadaverine. L-Lysine <=> Cadaverine + CO2 (R00462, EC 4.1.1.18). Catalysed by lysine decarboxylase: ddc (I598_1669).
- Cadaverine => N-Hydroxycadaverine. Cadaverine + FADH2 + Oxygen <=> N-Hydroxycadaverine + FAD + H2O (R13598, EC 1.14.13.-). Catalysed by putrescine/cadaverine/1,3-diaminopropane N-hydroxylase: iucD (I598_1668).
- trans,trans-Farnesyl diphosphate <=> di-trans,poly-cis-Undecaprenyl diphosphate. trans,trans-Farnesyl diphosphate + 8 Isopentenyl diphosphate <=> di-trans,poly-cis-Undecaprenyl diphosphate + 8 Diphosphate (R06447, EC 2.5.1.31). Catalysed by undecaprenyl diphosphate synthase: I598_0250.
- Acyl-carrier protein + Malonyl-CoA <=> Malonyl-[acyl-carrier protein]. Malonyl-CoA + Acyl-carrier protein <=> CoA + Malonyl-[acyl-carrier protein] (R01626, EC 2.3.1.39). Catalysed by [acyl-carrier-protein] S-malonyltransferase: fabD (I598_0291).
- Ultra-long-chain mono-unsaturated trans-2-enoyl-[acyl-carrier protein] <=> Ultra-long-chain mono-unsaturated acyl-[acyl-carrier protein]. Ultra-long-chain mono-unsaturated acyl-[acyl-carrier protein] + NAD+ <=> Ultra-long-chain mono-unsaturated trans-2-enoyl-[acyl-carrier protein] + NADH + H+ (R13269, EC 1.3.1.118). Catalysed by meromycolic acid enoyl-[acyl-carrier protein] reductase: inhA_2 (I598_0858).
- Ultra-long-chain di-unsaturated trans-2-enoyl-[acyl-carrier protein] <=> Ultra-long-chain di-unsaturated acyl-[acyl-carrier protein]. Ultra-long-chain di-unsaturated acyl-[acyl-carrier protein] + NAD+ <=> Ultra-long-chain di-unsaturated trans-2-enoyl-[acyl-carrier protein] + NADH + H+ (R13273, EC 1.3.1.118). Catalysed by meromycolic acid enoyl-[acyl-carrier protein] reductase: inhA_2.
- Acetyl-CoA <=> Malonyl-CoA. ATP + Acetyl-CoA + HCO3- <=> ADP + Orthophosphate + Malonyl-CoA (R00742, EC 6.4.1.2). Catalysed by acetyl-CoA/propionyl-CoA/long-chain acyl-CoA carboxylase, biotin carboxylase, biotin carboxyl carrier protein: cfiB (I598_1309).
- Acetate <=> Acetyl-CoA. ATP + Acetate + CoA <=> AMP + Diphosphate + Acetyl-CoA (R00235, EC 6.2.1.1). Catalysed by acetyl-CoA synthetase: acsA (I598_1979).
- Propanoyl-CoA + Acetyl-CoA <=> 2-Methylacetoacetyl-CoA. Propanoyl-CoA + Acetyl-CoA <=> CoA + 2-Methylacetoacetyl-CoA (R00927, EC 2.3.1.16). Catalysed by acetyl-CoA acyltransferase: paaJ.
- cis-beta-D-Glucosyl-2-hydroxycinnamate <=> cis-2-Hydroxycinnamate. cis-beta-D-Glucosyl-2-hydroxycinnamate + H2O <=> cis-2-Hydroxycinnamate + D-Glucose (R04998, EC 3.2.1.21). Catalysed by beta-glucosidase: apy (I598_0675), bglB_1 (I598_1033), bglX_1 (I598_1036), bglB_2 (I598_1417), bglB_3 (I598_1418), xyl3A (I598_3435); beta-glucosidase: bglB_4 (I598_3293), I598_3450.
- Acetaldehyde <=> Acetate. Acetaldehyde + NADP+ + H2O <=> Acetate + NADPH + H+ (R00711, EC 1.2.1.-). Catalysed by aldehyde dehydrogenase: thcA (I598_1403).
- Malonyl-CoA <=> Dodecanoyl-[acyl-carrier protein]. Malonyl-CoA + Acetyl-CoA <=> Dodecanoyl-[acyl-carrier protein] (R11671). Catalysed by 3-oxoacyl-[acyl-carrier protein] reductase: novJ (I598_0815), actIII (I598_0931), fabG_4 (I598_2045), ywfH (I598_2462); [acyl-carrier-protein] S-malonyltransferase: fabD.
- Phosphoenolpyruvate + Glycerone <=> Pyruvate + Glycerone phosphate (R01012, EC 2.7.1.121). Catalysed by phosphoenolpyruvate---glycerone phosphotransferase subunit DhaK: dhaK (I598_1093).
- Pyruvate <=> Phosphoenolpyruvate. ATP + Pyruvate <=> ADP + Phosphoenolpyruvate (R00200, EC 2.7.1.40). Catalysed by pyruvate kinase: pyk (I598_0753).
- Pyruvate <=> Acetyl-CoA. Pyruvate + CoA + NAD+ <=> Acetyl-CoA + CO2 + NADH + H+ (R00209, EC 1.2.1.104). Catalysed by pyruvate dehydrogenase E1 component: aceE (I598_0294); dihydrolipoyl dehydrogenase: lpdC; pyruvate dehydrogenase E2 component (dihydrolipoyllysine-residue acetyltransferase): aceF (I598_0356).
- Oxaloacetate <=> Phosphoenolpyruvate. GTP + Oxaloacetate <=> GDP + Phosphoenolpyruvate + CO2 (R00431, EC 4.1.1.32). Catalysed by phosphoenolpyruvate carboxykinase (GTP): pckG (I598_1772).
- Oxaloacetate <=> Phosphoenolpyruvate. ITP + Oxaloacetate <=> IDP + Phosphoenolpyruvate + CO2 (R00726, EC 4.1.1.32). Catalysed by phosphoenolpyruvate carboxykinase (GTP): pckG.
- Sinapyl alcohol <=> Syringyl lignin (R03919, EC 1.11.1.21). Catalysed by catalase-peroxidase: katG (I598_0700).
- L-Tyrosine <=> 3-(4-Hydroxyphenyl)pyruvate. L-Tyrosine + 2-Oxoglutarate <=> 3-(4-Hydroxyphenyl)pyruvate + L-Glutamate (R00734, EC 2.6.1.9). Catalysed by histidinol-phosphate aminotransferase: hisC, pat_2.
- Coniferyl alcohol <=> Guaiacyl lignin (R02596, EC 1.11.1.21). Catalysed by catalase-peroxidase: katG.
- 4-Coumaryl alcohol <=> p-Hydroxyphenyl lignin (R04007, EC 1.11.1.21). Catalysed by catalase-peroxidase: katG.
- all-trans-Neurosporene <=> beta-Zeacarotene (R04801, EC 5.5.1.19). Catalysed by lycopene beta-cyclase: crtL.
- Isopentenyl diphosphate + Geranyl diphosphate <=> 2-cis,6-trans-Farnesyl diphosphate. Geranyl diphosphate + Isopentenyl diphosphate <=> 2-cis,6-trans-Farnesyl diphosphate + Diphosphate (R08528, EC 2.5.1.68). Catalysed by short-chain Z-isoprenyl diphosphate synthase: I598_3280.
- Dimethylallyl diphosphate <=> tRNA containing 6-isopentenyladenosine. Dimethylallyl diphosphate + tRNA adenine <=> Diphosphate + tRNA containing 6-isopentenyladenosine (R01122, EC 2.5.1.75). Catalysed by tRNA dimethylallyltransferase: miaA (I598_1003).
- Dimethylallyl diphosphate <=> 1-Hydroxy-2-methyl-2-butenyl 4-diphosphate. Dimethylallyl diphosphate + 2 Oxidized ferredoxin + H2O <=> 1-Hydroxy-2-methyl-2-butenyl 4-diphosphate + 2 Reduced ferredoxin + 2 H+ (R08210, EC 1.17.7.4). Catalysed by 4-hydroxy-3-methylbut-2-en-1-yl diphosphate reductase: ispH.
- Menaquinone <=> Menaquinol. Menaquinone + H+ + NADH <=> Menaquinol + NAD+ (R02964, EC 1.6.5.2). Catalysed by NAD(P)H dehydrogenase (quinone): azoB_2 (I598_2445).
- Phenazine-1-carboxylate <=> 1-Hydroxyphenazine. Phenazine-1-carboxylate + NADH + Oxygen + H+ <=> 1-Hydroxyphenazine + NAD+ + CO2 + H2O (R11578, EC 1.14.13.218). Catalysed by 5-methylphenazine-1-carboxylate 1-monooxygenase: hpxO_3.
- Phylloquinol <=> Phylloquinone. Phylloquinone + NADH + H+ <=> Phylloquinol + NAD+ (R03816, EC 1.6.5.2). Catalysed by NAD(P)H dehydrogenase (quinone): azoB_2.
- L-Valine <=> 3-Methyl-2-oxobutanoic acid. L-Valine + Pyruvate <=> 3-Methyl-2-oxobutanoic acid + L-Alanine (R01215, EC 2.6.1.66). Catalysed by alanine-synthesizing transaminase: alaA (I598_2174).
- 2-Oxoglutarate <=> Succinyl-CoA. 2-Oxoglutarate + CoA + NAD+ <=> Succinyl-CoA + CO2 + NADH + H+ (R08549, EC 1.2.1.105). Catalysed by dihydrolipoyl dehydrogenase: lpdC; multifunctional 2-oxoglutarate metabolism enzyme: kgd (I598_3399).
- L-Glutamate <=> 2-Oxoglutarate. 2 L-Glutamate + NADP+ <=> L-Glutamine + 2-Oxoglutarate + NADPH + H+ (R00114, EC 1.4.1.13). Catalysed by glutamate synthase (NADPH) large chain: gltB_2 (I598_0755); glutamate synthase (NADPH) small chain: gltB_1 (I598_0754).
- L-Glutamate <=> L-Glutamyl 5-phosphate. ATP + L-Glutamate <=> ADP + L-Glutamyl 5-phosphate (R00239, EC 2.7.2.11). Catalysed by glutamate 5-kinase: proB (I598_0158).
- L-Glutamate <=> N-Acetyl-L-glutamate. Acetyl-CoA + L-Glutamate <=> CoA + N-Acetyl-L-glutamate (R00259, EC 2.3.1.1). Catalysed by amino-acid N-acetyltransferase: argA (I598_1757); glutamate N-acetyltransferase / amino-acid N-acetyltransferase: argJ (I598_0926).
- N-Acetyl-L-glutamate <=> N-Acetyl-L-glutamate 5-phosphate. ATP + N-Acetyl-L-glutamate <=> ADP + N-Acetyl-L-glutamate 5-phosphate (R02649, EC 2.7.2.8). Catalysed by acetylglutamate kinase: argB (I598_0925).
- L-Glutamate + L-Aspartate 4-semialdehyde <=> 2-Oxoglutarate + L-2,4-Diaminobutanoate (R06977, EC 2.6.1.76). Catalysed by diaminobutyrate-2-oxoglutarate transaminase: ectB_1 (I598_0168), ectB_2 (I598_3272).
- Links L-2,4-Diaminobutanoate and 1,3-Diaminopropane. L-2,4-Diaminobutanoate <=> 1,3-Diaminopropane + CO2 (R07650, EC 4.1.1.86). Catalysed by L-2,4-diaminobutyrate decarboxylase: ddc.
- Uroporphyrinogen I <=> Coproporphyrinogen I. Uroporphyrinogen I <=> Coproporphyrinogen I + 4 CO2 (R04972, EC 4.1.1.37). Catalysed by uroporphyrinogen decarboxylase: hemE.
- Coproporphyrinogen III <=> Coproporphyrin III. Coproporphyrinogen III + 3 Oxygen <=> Coproporphyrin III + 3 Hydrogen peroxide (R04178, EC 1.3.3.15). Catalysed by protoporphyrinogen/coproporphyrinogen III oxidase: hemY.
- Heme <=> Heme O. Heme + H2O + trans,trans-Farnesyl diphosphate <=> Heme O + Diphosphate (R07411, EC 2.5.1.141). Catalysed by heme o synthase: ctaB (I598_0720).
- Heme O <=> Heme A. Heme O + H2O + 2 Acceptor <=> Heme A + 2 Reduced acceptor (R07412, EC 1.17.99.9). Catalysed by heme a synthase: ctaA (I598_0900).
- Heme <=> Biliverdin. Heme + 6 Reduced ferredoxin + 3 Oxygen + 6 H+ <=> Biliverdin + Fe2+ + CO + 6 Oxidized ferredoxin + 3 H2O (R11579, EC 1.14.15.20). Catalysed by heme oxygenase (biliverdin-producing, ferredoxin): pbsA1 (I598_2675).
- 3-Phospho-D-glycerate <=> 3-Phospho-D-glyceroyl phosphate. ATP + 3-Phospho-D-glycerate <=> ADP + 3-Phospho-D-glyceroyl phosphate (R01512, EC 2.7.2.3). Catalysed by phosphoglycerate kinase: pgk (I598_0729).
- 3-Phospho-D-glycerate <=> 3-Phosphonooxypyruvate. 3-Phospho-D-glycerate + NAD+ <=> 3-Phosphonooxypyruvate + NADH + H+ (R01513, EC 1.1.1.95). Catalysed by D-3-phosphoglycerate dehydrogenase / 2-oxoglutarate reductase: serA (I598_0992).
- L-Serine <=> Pyruvate. L-Serine <=> Pyruvate + Ammonia (R00220, EC 4.3.1.19). Catalysed by threonine dehydratase: tdcB_1 (I598_0664), tdcB_2 (I598_3266).
- L-Serine <=> O-Phospho-L-serine. O-Phospho-L-serine + H2O <=> L-Serine + Orthophosphate (R00582, EC 3.1.3.3). Catalysed by phosphoserine phosphatase: serB_1 (I598_0856).
- O-Phospho-L-serine <=> 3-Phosphonooxypyruvate. O-Phospho-L-serine + 2-Oxoglutarate <=> 3-Phosphonooxypyruvate + L-Glutamate (R04173, EC 2.6.1.52). Catalysed by phosphoserine aminotransferase: serC (I598_3102).
- L-Cystathionine <=> L-Homocysteine. L-Cystathionine + H2O <=> L-Homocysteine + Ammonia + Pyruvate (R01286, EC 4.4.1.13). Catalysed by cysteine-S-conjugate beta-lyase: patB (I598_2722).
- L-Homocysteine <=> L-Methionine. 5-Methyltetrahydrofolate + L-Homocysteine <=> Tetrahydrofolate + L-Methionine (R00946, EC 2.1.1.13). Catalysed by 5-methyltetrahydrofolate--homocysteine methyltransferase: metH (I598_0417).
- 2-(2'-Methylthio)ethylmalic acid <=> 3-(2'-Methylthio)ethylmalic acid (R08620, EC 4.2.1.170). Catalysed by 3-isopropylmalate/(R)-2-methylmalate dehydratase large subunit: leuC.
- 2-Oxo-5-methylthiopentanoic acid <=> Homomethionine. 2-Oxo-5-methylthiopentanoic acid + L-Amino acid <=> Homomethionine + 2-Oxo acid (R08622, EC 2.6.1.-). Catalysed by branched-chain amino acid aminotransferase: ilvE, dat.
- L-Homocysteine <=> L-Methionine. 5-Methyltetrahydropteroyltri-L-glutamate + L-Homocysteine <=> Tetrahydropteroyltri-L-glutamate + L-Methionine (R04405, EC 2.1.1.14). Catalysed by 5-methyltetrahydropteroyltriglutamate--homocysteine methyltransferase: metE (I598_2533), I598_2619.
- D-Glycerate <=> 2-Phospho-D-glycerate. D-Glycerate + ATP <=> 2-Phospho-D-glycerate + ADP (R08572, EC 2.7.1.165). Catalysed by glycerate 2-kinase: garK (I598_3282).
- 2-Phospho-D-glycerate <=> Phosphoenolpyruvate. 2-Phospho-D-glycerate <=> Phosphoenolpyruvate + H2O (R00658, EC 4.2.1.11). Catalysed by enolase 1/2/3: eno (I598_3230).
- 2-Phospho-D-glycerate <=> 3-Phospho-D-glycerate (R01518, EC 5.4.2.11). Catalysed by 2,3-bisphosphoglycerate-dependent phosphoglycerate mutase: gpmA_2 (I598_3035).
- Ammonia <=> L-Glutamine. L-Glutamine + H2O <=> L-Glutamate + Ammonia (R00256, EC 3.5.1.2, 6.3.5.5). Catalysed by glutaminase: glsA (I598_0487); carbamoyl-phosphate synthase large subunit: carB_1, carB_2; carbamoyl-phosphate synthase small subunit: carA; phosphoribosylformylglycinamidine synthase subunit PurQ / glutaminase: purQ (I598_2064).
- L-Proline <=> (S)-1-Pyrroline-5-carboxylate. L-Proline + NAD+ <=> (S)-1-Pyrroline-5-carboxylate + NADH + H+ (R01248, EC 1.5.1.2). Catalysed by pyrroline-5-carboxylate reductase: proC (I598_1751).
- L-Proline <=> (S)-1-Pyrroline-5-carboxylate. L-Proline + NADP+ <=> (S)-1-Pyrroline-5-carboxylate + NADPH + H+ (R01251, EC 1.5.1.2). Catalysed by pyrroline-5-carboxylate reductase: proC.
- L-Proline <=> (S)-1-Pyrroline-5-carboxylate. L-Proline + Quinone <=> (S)-1-Pyrroline-5-carboxylate + Hydroquinone (R01253, EC 1.5.5.2). Catalysed by RHH-type transcriptional regulator, proline utilization regulon repressor / proline dehydrogenase / delta 1-pyrroline-5-carboxylate dehydrogenase: putA (I598_3288).
- ATP + Glycerol <=> ADP + sn-Glycerol 3-phosphate (R00847, EC 2.7.1.30). Catalysed by glycerol kinase: glpK (I598_1761).
- Links sn-Glycerol 3-phosphate and Glycerol. sn-Glycerol 3-phosphate + H2O <=> Glycerol + Orthophosphate (R00841, EC 3.1.3.21). Catalysed by glycerol-1-phosphatase: yutF (I598_0911).
- Phosphatidate <=> CDP-diacylglycerol. CTP + Phosphatidate <=> Diphosphate + CDP-diacylglycerol (R01799, EC 2.7.7.41). Catalysed by phosphatidate cytidylyltransferase: cdsA (I598_1061).
- Phosphatidate <=> 1-Acyl-sn-glycerol 3-phosphate. Phosphatidate + CoA <=> 1-Acyl-sn-glycerol 3-phosphate + Acyl-CoA (R02241, EC 2.3.1.51). Catalysed by 1-acyl-sn-glycerol-3-phosphate acyltransferase: plsC_2 (I598_0391), plsC_3 (I598_2538).
- 1,2-Diacyl-sn-glycerol <=> Phosphatidate. ATP + 1,2-Diacyl-sn-glycerol <=> ADP + Phosphatidate (R02240, EC 2.7.1.107). Catalysed by diacylglycerol kinase (ATP): dagK_1 (I598_0647).
- ADP <=> ATP. ATP + NDP <=> ADP + Nucleoside triphosphate (R00331, EC 2.7.4.6). Catalysed by nucleoside-diphosphate kinase: ndkA (I598_1087).

This pathway is Biosynthesis of secondary metabolites - Isoptericola dokdonensis.
KEGG pathway ido01110
